Cardiolipin Biosynthesis CL(16:0/16:1(9Z)/18:3(6Z,9Z,12Z)/20:0) (SMP0083519, PW084537)

Organism: Caenorhabditis elegans
Category: Metabolic

Summary:
Cardiolipin (CL) is an important component of the inner mitochondrial membrane where it constitutes about 20% of the total lipid composition. It is essential for the optimal function of numerous enzymes that are involved in mitochondrial energy metabolism (Wikipedia). Cardiolipin biosynthesis occurs mainly in the mitochondria, but there also exists an alternative synthesis route for CDP-diacylglycerol that takes place in the endoplasmic reticulum. This second route may supplement this pathway. All membrane-localized enzymes are coloured dark green in the image. First, dihydroxyacetone phosphate (or glycerone phosphate) from glycolysis is used by the cytosolic enzyme glycerol-3-phosphate dehydrogenase [NAD(+)] to synthesize sn-glycerol 3-phosphate. Second, the mitochondrial outer membrane enzyme glycerol-3-phosphate acyltransferase esterifies an acyl-group to the sn-1 position of sn-glycerol 3-phosphate to form 1-acyl-sn-glycerol 3-phosphate (lysophosphatidic acid or LPA). Third, the enzyme 1-acyl-sn-glycerol-3-phosphate acyltransferase converts LPA into phosphatidic acid (PA or 1,2-diacyl-sn-glycerol 3-phosphate) by esterifying an acyl-group to the sn-2 position of the glycerol backbone. PA is then transferred to the inner mitochondrial membrane to continue cardiolipin synthesis. Fourth, magnesium-dependent phosphatidate cytidylyltransferase catalyzes the conversion of PA into CDP-diacylglycerol. Fifth, CDP-diacylglycerol--glycerol-3-phosphate 3-phosphatidyltransferase synthesizes phosphatidylglycerophosphate (PGP). Sixth, phosphatidylglycerophosphatase and protein-tyrosine phosphatase dephosphorylates PGP to form phosphatidylglycerol (PG). Last, cardiolipin synthase catalyzes the synthesis of cardiolipin by transferring a phosphatidyl group from a second CDP-diacylglycerol to PG.

Proteins:
Probable glycerol-3-phosphate dehydrogenase 2 (gpdh-2, P34517); Probable cardiolipin synthase (CMP-forming) (crls-1, O01916); Uncharacterized protein (F13D11.3, Q19388); CDP-diacylglycerol--glycerol-3-phosphate 3-phosphatidyltransferase (pgs-1, Q9BL79); Phosphatidate cytidylyltransferase (cdgs-1, P53439); Putative 1-acyl-sn-glycerol-3-phosphate acyltransferase acl-1 (acl-1, Q93841); Probable glycerol-3-phosphate acyltransferase, mitochondrial (acl-6, Q22949)

Metabolites:
CDP-DG(16:0/16:1(9Z)); CDP-DG(18:3(6Z,9Z,12Z)/20:0); CL(16:0/16:1(9Z)/18:3(6Z,9Z,12Z)/20:0); Coenzyme A; Cytidine monophosphate; Cytidine triphosphate; Dihydroxyacetone phosphate; Glycerol 3-phosphate; Hydrogen Ion; LPA(16:0/0:0); NAD; NADH; PA(16:0/16:1(9Z)); PG(16:0/16:1(9Z)); PGP(16:0/16:1(9Z)); Palmitoleyl-CoA; Palmityl-CoA; Phosphate; Pyrophosphate; Water

Reactions and transport:
1. NADH + Dihydroxyacetone phosphate + Hydrogen Ion => NAD + Glycerol 3-phosphate; catalyst: Glycerol-3-phosphate dehydrogenase [NAD(+)], cytoplasmic (gpdh-2)
2. Palmityl-CoA + Glycerol 3-phosphate => Coenzyme A + LPA(16:0/0:0); catalyst: Probable glycerol-3-phosphate acyltransferase, mitochondrial (acl-6)
3. LPA(16:0/0:0) + Palmitoleyl-CoA => Coenzyme A + PA(16:0/16:1(9Z)); catalyst: Putative 1-acyl-sn-glycerol-3-phosphate acyltransferase acl-1 (acl-1)
4. Transport: PA(16:0/16:1(9Z)) [Mitochondrial Outer Membrane] => PA(16:0/16:1(9Z)) [Mitochondrial Inner Membrane]
5. Cytidine triphosphate + PA(16:0/16:1(9Z)) => CDP-DG(16:0/16:1(9Z)) + Pyrophosphate; catalyst: Phosphatidate cytidylyltransferase (cdgs-1); EC 2.7.7.41
6. CDP-DG(16:0/16:1(9Z)) + Glycerol 3-phosphate => PGP(16:0/16:1(9Z)) + Cytidine monophosphate; catalyst: CDP-diacylglycerol--glycerol-3-phosphate 3-phosphatidyltransferase (pgs-1); EC 2.7.8.5
7. PGP(16:0/16:1(9Z)) + Water => PG(16:0/16:1(9Z)) + Phosphate; catalyst: Uncharacterized protein (F13D11.3)
8. PG(16:0/16:1(9Z)) + CDP-DG(18:3(6Z,9Z,12Z)/20:0) => Cytidine monophosphate + CL(16:0/16:1(9Z)/18:3(6Z,9Z,12Z)/20:0); catalyst: Probable cardiolipin synthase (CMP-forming) (crls-1)

Linked pathways:
Glycolysis via Dihydroxyacetone phosphate